# Bacterial chemotaxis - Bacillus sp. 1s-1
KEGG pathway bacj02030
Organism: Bacillus sp. 1s-1 (Prokaryotes > Bacteria > Bacilli > Bacillus)
Genes are placed on KEGG's reference pathway by orthology. The organism may not use every step.
Only part of this genome's gene assignments is listed here.
Class: Cellular Processes > Cell motility

Interactions and regulation (reference wiring, genes placed by orthology)
- Key: -> activation, -| inhibition, => induced expression, =| repressed expression, --- binding, -+- dissociation, ..> indirect effect, -/- lost interaction, ... state change.
- D-Ribose -> CJO35_02250 [rbsB]

Genes
- CJO35_09185: chemotaxis response regulator protein-glutamate methylesterase [K03412; EC 3.1.1.61, 3.5.1.44]
- CJO35_02250: sugar ABC transporter substrate-binding protein [K10439]
